filtered-Reactions.tbl (DriesClose/Validation-PaRMMoSaHN): siroheme biosynthesis
Organism: an organism or community that the file does not name
3 reactions and 1 gene.

1. S-Adenosyl-L-methionine:uroporphyrin-III C-methyltransferase (rxn02287_c0), EC 2.1.1.107
   2 S-Adenosyl-L-methionine + UroporphyrinogenIII <-> H+ + 2 S-Adenosyl-homocysteine + Precorrin 2  (cytosol)
   Genes: OCPOBL_05740

2. S-adenosyl-L-methionine:uroporphyrinogen-III C-methyltransferase (rxn05005_c0), EC 2.1.1.107
   S-Adenosyl-L-methionine + UroporphyrinogenIII <-> H+ + S-Adenosyl-homocysteine + Precorrin 1  (cytosol)
   Genes: OCPOBL_05740

3. S-adenosyl-L-methionine:precorrin-1 C-methyltransferase (rxn05006_c0), EC 2.1.1.107
   S-Adenosyl-L-methionine + Precorrin 1 <-> S-Adenosyl-homocysteine + Precorrin 2  (cytosol)
   Genes: OCPOBL_05740